De Novo Triacylglycerol Biosynthesis TG(20:0/a-15:0/10:0) (SMP0159768)

Organism: Bos taurus
Category: Metabolite Pathway / Metabolic
Propagated by homology from SMP0033954

Description
A triglyceride (TG, triacylglycerol, TAG, or triacylglyceride) is an ester derived from glycerol and three fatty acids. Triglycerides are the main constituents of body fat in humans and other animals, as well as vegetable fat. They are also present in the blood to enable the bidirectional transference of adipose fat and blood glucose from the liver, and are a major component of human skin oils. (Wikipedia) De novo biosynthesis of triglycerides is also known as the phosphatidic acid pathway, and it is mainly associated with the liver and adipose tissue. All membrane-localized enzymes are coloured dark green in the image. First, dihydroxyacetone phosphate (or glycerone phosphate) from glycolysis is used by the cytosolic enzyme glycerol-3-phosphate dehydrogenase [NAD(+)] to synthesize sn-glycerol 3-phosphate. Second, the mitochondrial outer membrane enzyme glycerol-3-phosphate acyltransferase esterifies an acyl-group to the sn-1 position of sn-glycerol 3-phosphate to form 1-acyl-sn-glycerol 3-phosphate (lysophosphatidic acid or LPA). The next three steps are localized to the endoplasmic reticulum membrane. The enzyme 1-acyl-sn-glycerol-3-phosphate acyltransferase converts LPA into phosphatidic acid (1,2-diacyl-sn-glycerol 3-phosphate) by esterifying an acyl-group to the sn-2 position of the glycerol backbone. Next, magnesium-dependent phosphatidate phosphatase catalyzes the conversion of phosphatidic acid into diacylglycerol. Last, the enzyme diacylglycerol O-acyltransferase synthesizes triacylglycerol from diacylglycerol and a fatty acyl-CoA.

Reactions among these elements
1. Dihydroxyacetone phosphate + NADH => Glycerol 3-phosphate + NAD; enzyme: Glycerol-3-phosphate dehydrogenase [NAD(+)], cytoplasmic (GPD1)
2. Eicosanoyl-CoA + Glycerol 3-phosphate => Coenzyme A + LysoPA(20:0/0:0); enzyme: Glycerol-3-phosphate acyltransferase (GNPAT)
3. LysoPA(20:0/0:0) + Anteisopentadecanoyl-CoA => Coenzyme A + PA(20:0/a-15:0); enzyme: 1-Acyl-sn-glycerol-3-phosphate acyltransferase (AGPAT1)
4. PA(20:0/a-15:0) + Water => DG(20:0/a-15:0/0:0) + Phosphate; enzyme: Phosphatidate phosphatase
5. DG(20:0/a-15:0/0:0) + Decanoyl-CoA => TG(20:0/a-15:0/10:0) + Coenzyme A; enzyme: Diacylglycerol O-acyltransferase

Proteins
Glycerol-3-phosphate dehydrogenase [NAD(+)], cytoplasmic (GPD1, Q5EA88)

Metabolites
Anteisopentadecanoyl-CoA; Coenzyme A; Decanoyl-CoA; DG(20:0/a-15:0/0:0); Dihydroxyacetone phosphate; Eicosanoyl-CoA; Glycerol 3-phosphate; Hydrogen Ion; LysoPA(20:0/0:0); NAD; NADH; PA(20:0/a-15:0); Phosphate; TG(20:0/a-15:0/10:0); Water

References
PMID 16305752, PMID 16276094, PMID 11860120, PMID 19393038, PMID 11827942, PMID 12077321